Path2Models BMID000000141321: Toluene degradation
Organism: Rhodospirillum rubrum (strain ATCC 11170 / NCIB 8255)
3 reactions and 3 genes.
The model assigns no subsystems; reactions are grouped by the KEGG pathway of their KEGG reaction, so a group may be only a fragment of its pathway. Arrows are two-way because the pipeline did not curate directions.

reaction | equation | compartment | EC | gene rule | PMID
4-cresol:acceptor oxidoreductase (methyl-hydroxylating) | 4 reduced ferredoxin + 4-hydroxybenzaldehyde <-> 4 oxidized ferredoxin + H2O + 4-methylphenol | intracellular | 1.17.99.1 | Rru_A3112 | -
Toluene,NADPH:oxogen oxidoreductase (3-hydroxylating) | H2O + 3-phenylphenol + NADP(+) <-> H(+) + dioxygen + NADPH + toluene | intracellular | 1.14.13.- | Rru_A1091 | -
4-hydroxybenzaldehyde:NAD+ oxidoreductase | H2O + 4-hydroxybenzaldehyde + NAD(+) <-> 2 H(+) + NADH(2-) + 4-hydroxybenzoate | intracellular | 1.17.1.4, 1.2.1.28, 1.2.1.64, 1.2.1.67 | MetaCyc_GCN1_137_MONOMER | -